Path2Models BMID000000140571: alpha-Linolenic acid metabolism
Organism: Runella slithyformis (strain ATCC 29530 / DSM 19594 / LMG 11500 / NCIMB 11436 / LSU 4)
12 reactions and 12 genes.
The model assigns no subsystems; reactions are grouped by the KEGG pathway of their KEGG reaction, so a group may be only a fragment of its pathway. Arrows are two-way because the pipeline did not curate directions.

1. R07896 (MNXR60557_i), EC 1.3.3.6
   FADH2 + OPC4-trans-2-enoyl-CoA <-> OPC4-CoA + FAD  (intracellular)
   Genes: Runsl_2262

2. R07895 (MNXR17654_i), EC 2.3.1.16
   CoA + OPC6-3-ketoacyl-CoA <-> acetyl-CoA(4-) + OPC4-CoA  (intracellular)
   Genes: Runsl_0602 or MetaCyc_GHKZ_608_MONOMER or MetaCyc_GHKZ_5567_MONOMER

3. R07899 (MNXR17658_i), EC 2.3.1.16
   CoA + OPC4-3-ketoacyl-CoA <-> acetyl-CoA(4-) + jasmonoyl-CoA  (intracellular)
   Genes: Runsl_0602 or MetaCyc_GHKZ_608_MONOMER or MetaCyc_GHKZ_5567_MONOMER

4. R07891 (MNXR17650_i), EC 2.3.1.16
   CoA + OPC8-3-ketoacyl-CoA <-> acetyl-CoA(4-) + OPC6-CoA  (intracellular)
   Genes: Runsl_0602 or MetaCyc_GHKZ_608_MONOMER or MetaCyc_GHKZ_5567_MONOMER

5. R07892 (MNXR60556_i), EC 1.3.3.6
   FADH2 + OPC6-trans-2-enoyl-CoA <-> OPC6-CoA + FAD  (intracellular)
   Genes: Runsl_2262

6. R07888 (MNXR60555_i), EC 1.3.3.6
   FADH2 + OPC8-trans-2-enoyl-CoA <-> OPC8-CoA + FAD  (intracellular)
   Genes: Runsl_2262

7. R07889 (MNXR17648_i), EC 4.2.1.17, 4.2.1.74
   H2O + OPC8-trans-2-enoyl-CoA <-> OPC8-3-hydroxyacyl-CoA  (intracellular)
   Genes: MetaCyc_GHKZ_226_MONOMER or MetaCyc_GHKZ_517_MONOMER or MetaCyc_GHKZ_1413_MONOMER or MetaCyc_GHKZ_4358_MONOMER or MetaCyc_GHKZ_5640_MONOMER or MetaCyc_GHKZ_2256_MONOMER

8. R07890 (MNXR17649_i), EC 1.1.1.211, 1.1.1.35
   H(+) + NADH(2-) + OPC8-3-ketoacyl-CoA <-> OPC8-3-hydroxyacyl-CoA + NAD(+)  (intracellular)
   Genes: MetaCyc_GHKZ_1764_MONOMER or MetaCyc_GHKZ_5136_MONOMER

9. R07898 (MNXR17657_i), EC 1.1.1.211, 1.1.1.35
   H(+) + NADH(2-) + OPC4-3-ketoacyl-CoA <-> OPC4-3-hydroxyacyl-CoA + NAD(+)  (intracellular)
   Genes: MetaCyc_GHKZ_1764_MONOMER or MetaCyc_GHKZ_5136_MONOMER

10. R07897 (MNXR17656_i), EC 4.2.1.17, 4.2.1.74
   H2O + OPC4-trans-2-enoyl-CoA <-> OPC4-3-hydroxyacyl-CoA  (intracellular)
   Genes: MetaCyc_GHKZ_226_MONOMER or MetaCyc_GHKZ_517_MONOMER or MetaCyc_GHKZ_1413_MONOMER or MetaCyc_GHKZ_4358_MONOMER or MetaCyc_GHKZ_5640_MONOMER or MetaCyc_GHKZ_2256_MONOMER

11. R07894 (MNXR17653_i), EC 1.1.1.211, 1.1.1.35
   H(+) + NADH(2-) + OPC6-3-ketoacyl-CoA <-> OPC6-3-hydroxyacyl-CoA + NAD(+)  (intracellular)
   Genes: MetaCyc_GHKZ_1764_MONOMER or MetaCyc_GHKZ_5136_MONOMER

12. R07893 (MNXR17652_i), EC 4.2.1.17, 4.2.1.74
   H2O + OPC6-trans-2-enoyl-CoA <-> OPC6-3-hydroxyacyl-CoA  (intracellular)
   Genes: MetaCyc_GHKZ_226_MONOMER or MetaCyc_GHKZ_517_MONOMER or MetaCyc_GHKZ_1413_MONOMER or MetaCyc_GHKZ_4358_MONOMER or MetaCyc_GHKZ_5640_MONOMER or MetaCyc_GHKZ_2256_MONOMER